Lactobacillus vini DSM 20605 (Tjmoutinho/Lactobacillus): Amino sugar and nucleotide sugar metabolism
Organism: Liquorilactobacillus vini DSM 20605
14 reactions and 17 genes.
The model file names no subsystems; reactions are grouped by the subsystem or pathway that their identifiers have in BiGG, VMH, KEGG or MetaCyc, so a group may be only a fragment of its pathway.

reaction | equation | compartment | EC | gene rule | PMID
rxn01750_c: CDPglucose 4,6-hydro-lyase | CDP-glucose -> H2O + CDP-4-dehydro-6-deoxy-D-glucose | cytosol | 4.2.1.45 | 1133569_._4_._peg_._218 | -
rxn01287_c: ATP:L-arabinose 1-phosphotransferase | ATP + L-Arabinose <-> ADP + H+ + beta-L-Arabinose 1-phosphate | cytosol | 2.7.1.46 | 1133569_._4_._peg_._1805 | -
rxn02975_c: CDP-3,6-dideoxy-D-glucose 2-epimerase | CDPparatose <-> CDPtyvelose | cytosol | 5.1.3.10 | 1133569_._4_._peg_._1367 | -
rxn01484_c: N-Acetyl-D-glucosamine-6-phosphate amidohydrolase | H2O + N-Acetyl-D-glucosamine 6-phosphate <-> Acetate + D-Glucosamine phosphate | cytosol | 3.5.1.25 | 1133569_._4_._peg_._1629 or 1133569_._4_._peg_._2241 | -
rxn00552_c: D-glucosamine-6-phosphate aminohydrolase (ketol isomerizing) | H2O + D-Glucosamine phosphate -> NH3 + D-fructose-6-phosphate | cytosol | 3.5.99.6 | 1133569_._4_._peg_._1442 or 1133569_._4_._peg_._1627 | -
rxn01485_c: D-Glucosamine 1-phosphate 1,6-phosphomutase | D-Glucosamine1-phosphate <-> D-Glucosamine phosphate | cytosol | 5.4.2.10 | 1133569_._4_._peg_._172 or 1133569_._4_._peg_._2157 | -
rxn02285_c: UDP-N-acetylmuramate:NADP+ oxidoreductase | NADP + UDP-MurNAc <-> NADPH + H+ + UDP-N-acetylglucosamine enolpyruvate | cytosol | 1.1.1.158, 1.3.1.98 | 1133569_._4_._peg_._2313 | -
rxn00461_c: Phosphoenolpyruvate:UDP-N-acetyl-D-glucosamine 1-carboxyvinyl-transferase | UDP-N-acetylglucosamine + Phosphoenolpyruvate <-> Phosphate + UDP-N-acetylglucosamine enolpyruvate | cytosol | 2.5.1.7 | 1133569_._4_._peg_._1781 or 1133569_._4_._peg_._2114 or 1133569_._4_._peg_._851 | -
rxn03638_c: Acetyl-CoA:D-glucosamine-1-phosphate N-acetyltransferase | Acetyl-CoA + D-Glucosamine1-phosphate -> CoA + H+ + N-Acetyl-D-glucosamine1-phosphate | cytosol | 2.3.1.157 | 1133569_._4_._peg_._1437 and 1133569_._4_._peg_._1437 | -
rxn00293_c: UTP:N-acetyl-alpha-D-glucosamine-1-phosphate uridylyltransferase | UTP + N-Acetyl-D-glucosamine1-phosphate <-> PPi + UDP-N-acetylglucosamine | cytosol | 2.7.7.23 | (1133569_._4_._peg_._1437 and 1133569_._4_._peg_._1437) or 1133569_._4_._peg_._1319 | -
rxn00292_c: UDP-N-acetyl-D-glucosamine 2-epimerase | H2O + UDP-N-acetylglucosamine -> UDP + N-Acetyl-D-mannosamine | cytosol | 3.2.1.183, 5.1.3.14 | 1133569_._4_._peg_._1367 | -
rxn00295_c: UDP-N-acetyl-D-glucosamine 4-epimerase | UDP-N-acetylglucosamine <-> UDP-N-acetyl-D-galactosamine | cytosol | 5.1.3.2, 5.1.3.7 | 1133569_._4_._peg_._702 | -
rxn00297_c: UDP-N-acetyl-D-glucosamine 2-epimerase | UDP-N-acetylglucosamine <-> UDP-N-acetyl-D-mannosamine | cytosol | 5.1.3.14 | 1133569_._4_._peg_._1367 | -
rxn01455_c: ATP:D-galacturonate 1-phosphotransferase | ATP + D-Galacturonate <-> ADP + H+ + D-Galacturonate 1-phosphate | cytosol | 2.7.1.44 | 1133569_._4_._peg_._1288 | -